1174 (emmaatlls/git_repository_emma): Aromatic Compounds Degradation, Gallic acid Metabolism
Organism: an organism or community that the file does not name
4 reactions and 3 genes.
The model file names no subsystems; reactions are grouped by the subsystem or pathway that their identifiers have in BiGG, VMH, KEGG or MetaCyc, so a group may be only a fragment of its pathway.

1. Gallic acid dioxygenase
   Gallic acid + O2 → 2 H+ + 4-oxalomesaconate (keto form)  (cytosol)
   Genes: CMLODL_01873

2. 4 oxalmesaconate isomerase, EC 5.3.3.10
   4-oxalomesaconate (keto form) ⇌ 4-Carboxy-2-hydroxyhexa-2,4-dienedioate  (cytosol)
   Genes: CMLODL_04953

3. 4 oxalmesaconate hydratase, EC 4.2.1.80
   H2O + 4-Carboxy-2-hydroxyhexa-2,4-dienedioate → 4-oxalcitromalate  (cytosol)

4. 4 oxalcitromalate aldolase, EC 4.1.3.17
   4-oxalcitromalate → Oxaloacetate + Pyruvate  (cytosol)
   Genes: CMLODL_03227

Genes: CMLODL_01873, CMLODL_03227, CMLODL_04953